One subsystem of Th1_SpecificModel_matlab (HelikarLab/COMO), a genome-scale metabolic model of Homo sapiens: 12 reactions and 22 genes.

- H2O + (R)-S-Lactoylglutathionate => Reduced Glutathione + H+ + (R)-Lactate in the cytoplasm. Hydroxyacylglutathione hydrolase (EC 3.1.2.6), encoded by HAGH or HAGHL.
- H2O + (R)-S-Lactoylglutathionate => Reduced Glutathione + H+ + (R)-Lactate in the mitochondrion. Hydroxyacylglutathione hydrolase  mitochondrial (EC 3.1.2.6), encoded by HAGH.
- H2O + (S)-Lactaldehyde + NAD+ => 2 H+ + (S)-Lactate + NADH in the cytoplasm. Lactaldehyde dehydrogenase (EC 1.2.1.21), encoded by ALDH3A1 or ALDH9A1 or ALDH1A2 or ALDH3A2 or ALDH3B2 or ALDH3B1 or ALDH1A1 or ALDH7A1 or ALDH1A3. JLR- added irreversible form of LCAD
- H2O + (R)-Lactaldehyde + NAD+ => 2 H+ + (R)-Lactate + NADH in the cytoplasm. Lactaldehyde dehydrogenase (EC 1.2.1.21), encoded by ALDH3A1 or ALDH9A1 or ALDH1A2 or ALDH3A2 or ALDH3B2 or ALDH3B1 or ALDH1A1 or ALDH7A1 or ALDH1A3. JLR- added irreversible form of LCAD
- H2O + (S)-Lactaldehyde + NAD+ => 2 H+ + (S)-Lactate + NADH in the mitochondrion. LCADim (EC 1.2.1.3), encoded by ALDH6A1 or ALDH5A1 or ALDH4A1 or ALDH18A1 or ALDH2 or ALDH1B1.
- (S)-Lactate + NAD+ <=> H+ + NADH + Pyruvate in the mitochondrion. L-lactate dehydrogenase, mitochondria (EC 1.1.1.27), encoded by LDHA or LDHB or LDHD. This follows the convention of L-LACtm Also see LDL_D.
- (S)-Malate + NAD+ => CO2 + NADH + Pyruvate in the mitochondrion. Malic enzyme  NAD   mitochondrial (EC 1.1.1.40), encoded by ME2.
- (S)-Malate + NADP+ => CO2 + NADPH + Pyruvate in the mitochondrion. Malic enzyme  NADP   mitochondrial (EC 1.1.1.40), encoded by ME2 or ME3.
- Dihydroxyacetone Phosphate => Methylglyoxal + Orthophosphate in the cytoplasm. Methylglyoxal synthase (EC 4.2.3.3), no gene assigned. Previously EC 4.2.99.11 this rxn represents the enzymatic conversion or non-enzymatic fragmentation of dhap to mthgxl - NCD
- H2O + Methylglyoxal + NADP+ => 2 H+ + NADPH + Pyruvate in the cytoplasm. r0055 (EC 1.2.1.49), no gene assigned. IT added 2 protons (are there really 2 protons produced?)
- Glyceraldehyde 3-Phosphate => Methylglyoxal + Orthophosphate in the cytoplasm. Methyglyoxylate synthase 2 (from g3p) (EC 4.2.3.3), no gene assigned. this rxn also represents the enzymatic conversion or non-enzymatic fragmentation of g3p to mthgxl - NCD
- Deoxyuridine-5'-Monophosphate [mitochondrion] => Deoxyuridine-5'-Monophosphate [cytoplasm]. Transport reaction, no gene assigned.

Genes: HAGH, HAGHL, ALDH3A1, ALDH9A1, ALDH1A2, ALDH3A2, ALDH3B2, ALDH3B1, ALDH1A1, ALDH7A1, ALDH1A3, ALDH6A1, ALDH5A1, ALDH4A1, ALDH18A1, ALDH2, ALDH1B1, LDHA, LDHB, LDHD, ME2, ME3

Subsystem: Pyruvate metabolism